One subsystem of 41276.4 (emmamglass/ProbioticsAndWomensHealth), a genome-scale metabolic model of Brevundimonas vesicularis: 3 reactions and 3 genes.
The model file names no subsystems; reactions are grouped by the subsystem or pathway that their identifiers have in BiGG, VMH, KEGG or MetaCyc, so a group may be only a fragment of its pathway.
Gene identifiers with a prefix, such as rlt:Rleg2_3922, appear to be sequence matches in KEGG and can belong to other species.

reaction | equation | compartment | EC | gene rule | PMID
ATP:propanoate adenyltransferase | ATP + Propionate -> Propionyladenylate + PPi | cytosol | 6.2.1.1, 6.2.1.17 | rlt:Rleg2_3922 or bvc:CEP68_10470 | -
Propionyladenylate:Coa Propionyltransferase | CoA + Propionyladenylate <-> AMP + H+ + Propionyl-CoA | cytosol | 6.2.1.1, 6.2.1.17 | rlt:Rleg2_3922 or bvc:CEP68_10470 | -
2-Hydroxybutyrate:NAD+ oxidoreductase | 2-Hydroxybutyrate + NAD <-> NADH + H+ + 2-Oxobutyrate | cytosol | 1.1.1.27 | sya:A6768_15555 | -

Genes: rlt:Rleg2_3922, bvc:CEP68_10470, sya:A6768_15555

Subsystem: Propanoate metabolism